AGORA2 Escherichia coli 2770900: Lysine metabolism
Organism: Escherichia coli 2770900
21 reactions and 23 genes.

reaction | equation | compartment | EC | gene rule | PMID
Lysine biosynthesis AAA pathway 2/AcetylCoA to Lysine | N2-Acetyl-L-aminoadipyl-delta-phosphate + NADPH → N2-Acetyl-L-aminoadipate semialdehyde + NADP+ + phosphate | cytosol | - | EC2770900_RS18875 or WP_000799956.1 or WP_001289162.1 | -
N2-(D-1-carboxylethyl)-L-lysine:NADP+ oxidoreductase (L-lysine-forming) | H2O + Lysopine + NADP+ ⇌ H+ + L-lysine + NADPH + Pyruvate | cytosol | - | EC2770900_RS02225 or WP_001295331.1 | -
Lysine 2,3-aminomutase (EC 5.4.3.2) | L-lysine ⇌ (3S)-3,6-Diaminohexanoate | cytosol | 5.4.3.2 | EC2770900_RS22715 | -
lysine decarboxylase | H+ + L-lysine → 1,5-Diaminopentane + CO2 | cytosol | 4.1.1.18 | (WP_001726639.1 or WP_001295380.1) or EC2770900_RS22630 or EC2770900_RS00905 | -
Cadaverine aminotranferase | 1,5-Diaminopentane + 2-Oxoglutarate → L-glutamate + H2O + H+ + Piperideine | cytosol | - | - | -
5-aminopentanoate:2-oxoglutarate aminotransferase | 5-Aminopentanoate + 2-Oxoglutarate ⇌ L-glutamate + 5-Oxopentanoate | cytosol | 2.6.1.48 | - | -
succinyldiaminopimelate transaminase | 2-Oxoglutarate + N-Succinyl-LL-2,6-diaminoheptanedioate ⇌ L-glutamate + N-Succinyl-2-L-amino-6-oxoheptanedioate | cytosol | 2.6.1.17 | 1116014.3.3632_8.peg | -
glutarate-semialdehyde:NAD+ oxidoreductase | H2O + NAD+ + 5-Oxopentanoate ⇌ Glutarate + 2 H+ + NADH | cytosol | 1.2.1.20 | - | -
glutaryl-CoA synthetase | ATP + CoA + Glutarate → ADP + glutaryl-CoA(5-) + phosphate | cytosol | 6.2.1.6 | - | -
Piperideine dehydrogenase | 2 H2O + NAD+ + Piperideine → 5-Aminopentanoate + H+ + NADH | cytosol | 1.5.1 | - | -
Lysine racemase | L-lysine ⇌ D-lysine | cytosol | - | EC2770900_RS21020 or EC2770900_RS12760 | -
D-2,6-Diaminohexanoic acid 5,6-aminomutase | D-lysine ⇌ 2,5-Diaminohexanoate | cytosol | - | WP_000045304.1 | -
4-hydroxy-tetrahydrodipicolinate synthase | L-Aspartate 4-semialdehyde + Pyruvate ⇌ 4-hydroxy-tetrahydrodipicolinate + H2O + H+ | cytosol | - | 1116014.3.2616.peg | -
4-hydroxy-tetrahydrodipicolinate reductase | 4-hydroxy-tetrahydrodipicolinate + H+ + NADH ⇌ H2O + NAD+ + 2,3,4,5-Tetrahydrodipicolinate | cytosol | - | 1116014.3.23.peg | -
tetrahydrodipicolinate succinylase | H2O + Succinyl-CoA + 2,3,4,5-Tetrahydrodipicolinate → CoA + N-Succinyl-2-L-amino-6-oxoheptanedioate | cytosol | 2.3.1.117 | 1116014.3.163.peg | -
N-acetyl-L,L-diaminopimelate deacetylase | H2O + N6-Acetyl-LL-2,6-diaminoheptanedioate ⇌ LL-2,6-Diaminoheptanedioate + Acetate | cytosol | 3.5.1.47 | 1116014.3.4101_17.peg | -
diaminopimelate epimerase | LL-2,6-Diaminoheptanedioate ⇌ meso-2,6-Diaminoheptanedioate | cytosol | 5.1.1.7 | WP_001160654.1 or EC2770900_RS20850 | -
diaminopimelate decarboxylase | meso-2,6-Diaminoheptanedioate + H+ → CO2 + L-lysine | cytosol | 4.1.1.20 | 1116014.3.2317_21.peg | -
HMR 6975 | S-Adenosyl-L-methionine + Peptidyl-L-lysine → Protein N6-Methyl-L-Lysine + S-Adenosyl-L-homocysteine | cytosol | 2.1.1.43 | EC2770900_RS12240 | -
S-Adenosyl-L-Methionine:Cytochrome-C-L-Lysine N6-Methyltransferase | Protein N6-Methyl-L-Lysine + S-Adenosyl-L-methionine → Protein N6,N6-dimethyl-L-lysine + S-Adenosyl-L-homocysteine | cytosol | 2.1.1.43 | EC2770900_RS12240 | -
succinyl-diaminopimelate desuccinylase | H2O + N-Succinyl-LL-2,6-diaminoheptanedioate → LL-2,6-Diaminoheptanedioate + Succinate | cytosol | 3.5.1.18 | 1116014.3.2607.peg | -